One subsystem of P3_A12 (Mvgnu/glyclact), a genome-scale metabolic model of an organism or community that the file does not name: 6 reactions and 9 genes.
The model file names no subsystems; reactions are grouped by the subsystem or pathway that their identifiers have in BiGG, VMH, KEGG or MetaCyc, so a group may be only a fragment of its pathway.

1. Alanine racemase, EC 5.1.1.1
   L-Alanine ⇌ D-Alanine  (cytosol)
   Genes: GMKJHAEL_01420 or GMKJHAEL_02267

2. L-alanine transaminase, EC 2.6.1.2
   2-Oxoglutarate + L-Alanine ⇌ L-Glutamate + Pyruvate  (cytosol)
   Genes: GMKJHAEL_00329

3. Aspartate transaminase, EC 2.6.1.1
   2-Oxoglutarate + L-Aspartate ⇌ L-Glutamate + Oxaloacetate  (cytosol)
   Genes: GMKJHAEL_01128 or GMKJHAEL_02385

4. Aspartate racemase, EC 5.1.1.13
   D-Aspartate ⇌ L-Aspartate  (cytosol)
   Genes: GMKJHAEL_02016

5. Asparagine synthase (glutamine-hydrolysing), EC 6.3.5.4
   L-Aspartate + ATP + L-Glutamine + H2O → AMP + L-Asparagine + L-Glutamate + H+ + Diphosphate  (cytosol)
   Genes: GMKJHAEL_00125 or GMKJHAEL_02014

6. L-asparaginase, EC 3.5.1.1, 3.5.1.38, 3.5.5.4
   L-Asparagine + H2O → L-Aspartate + Ammonium  (cytosol)
   Genes: GMKJHAEL_01525

Subsystem: Alanine and Aspartate Metabolism